SRR9275011.asm1 (Gibbons-Lab/2021_microbiome_course_data): Riboflavin metabolism
Organism: an organism or community that the file does not name
3 reactions and 2 genes.
The model file names no subsystems; reactions are grouped by the subsystem or pathway that their identifiers have in BiGG, VMH, KEGG or MetaCyc, so a group may be only a fragment of its pathway.

- FMN C17H19N4O9P + H2O => Phosphate + Riboflavin C17H20N4O6 in the cytosol. Acid phosphatase (FMN) (EC 3.1.3.102, 3.1.3.2), encoded by k141_69_104.
- GTP + 3 H2O => 2 5 Diamino 6 hydroxy 4 5 phosphoribosylamino pyrimidine + Formate + 2 H+ + Diphosphate in the cytosol. GTP cyclohydrolase II, no gene assigned.
- 2 5 Diamino 6 hydroxy 4 5 phosphoribosylamino pyrimidine + H2O + H+ => 5-Amino-6-(5'-phosphoribosylamino)uracil + Ammonium in the cytosol. Diaminohydroxyphosphoribosylaminopyrimidine deaminase, encoded by k141_58_6.